Nitrogen metabolism - Dokdonia sp. Dokd-P16
KEGG pathway dod00910
Organism: Dokdonia sp. Dokd-P16 (Prokaryotes > Bacteria > Bacteroidota > Dokdonia)
Genes are placed on KEGG's reference pathway by orthology. The organism may not use every step.
Class: Metabolism > Energy metabolism

Reactions
* Ammonia => L-Glutamine. ATP + L-Glutamate + Ammonia <=> ADP + Orthophosphate + L-Glutamine (R00253, EC 6.3.1.2). Catalysed by glutamine synthetase: DCS32_11495, DCS32_11500.
* L-Glutamate <=> Ammonia. L-Glutamate + NAD+ + H2O <=> 2-Oxoglutarate + Ammonia + NADH + H+ (R00243, EC 1.4.1.2). Catalysed by glutamate dehydrogenase: DCS32_10535.
* L-Glutamate <=> Ammonia. L-Glutamate + NADP+ + H2O <=> 2-Oxoglutarate + Ammonia + NADPH + H+ (R00248, EC 1.4.1.13, 1.4.1.4). Catalysed by glutamate dehydrogenase (NADP+): DCS32_05480; glutamate synthase (NADPH) large chain: DCS32_12345; glutamate synthase (NADPH) small chain: gltD (DCS32_12350).
* L-Glutamine => L-Glutamate. 2 L-Glutamate + NADP+ <=> L-Glutamine + 2-Oxoglutarate + NADPH + H+ (R00114, EC 1.4.1.13). Catalysed by glutamate synthase (NADPH) large chain: DCS32_12345; glutamate synthase (NADPH) small chain: gltD.
* CO2 => HCO3-. HCO3- + H+ <=> CO2 + H2O (R10092, EC 4.2.1.1). Catalysed by carbonic anhydrase: DCS32_04385, DCS32_05365.
* 2-Nitropropane => Nitrite. Ethylnitronate + Oxygen + Reduced FMN <=> Acetaldehyde + Nitrite + FMN + H2O (R00025, EC 1.13.12.16). Catalysed by nitronate monooxygenase: DCS32_05940.
* Nitrile => Ammonia. Nitrile + 2 H2O <=> Carboxylate + Ammonia (R00540, EC 3.5.5.1). Catalysed by nitrilase: DCS32_04310.
